One subsystem of Generated by homology with MetaCyc database (JunGeng/Microbiota-D3), a genome-scale metabolic model of Mitsuokella multacida DSM 20544: 5 reactions and 7 genes.

- (S)-dihydroorotate + H2O <=> N-carbamoyl-L-aspartate + H+ in the system. dihydroorotase;dihydrooratase (EC 3.5.2.3), encoded by MITSMUL_RS03000.
- carbamoyl phosphate + L-aspartate <=> N-carbamoyl-L-aspartate + H+ + phosphate in the system. aspartate carbamoyltransferase;aspartate transcarbamylase (EC 2.1.3.2), encoded by MITSMUL_RS02995.
- 2 ATP + L-glutamine + hydrogencarbonate + H2O => 2 ADP + carbamoyl phosphate + L-glutamate + 2 H+ + phosphate in the system. carbamoyl phosphate synthase;carbamoyl-phosphate synthetase;carbamoyl phosphate synthetase;glutamine-dependent carbamoyl-phosphate synthase;carbamoyl-phosphate synthase (glutamine-hydrolysing) (EC 6.3.5.5), encoded by carA or carB.
- orotidine 5'-phosphate + H+ => CO2 + UMP in the system. orotidine-5'-phosphate decarboxylase;orotidine 5'-phosphate decarboxylase (EC 4.1.1.23), encoded by pyrF.
- (S)-dihydroorotate + NAD+ => NADH + orotate + H+ in the system. dihydroorotate dehydrogenase (EC 1.3.1.14), encoded by MITSMUL_RS03015 or MITSMUL_RS03020.

Genes: MITSMUL_RS03000, MITSMUL_RS02995, carA, carB, pyrF, MITSMUL_RS03015, MITSMUL_RS03020

Subsystem: UMP biosynthesis III